output_orthofinder_from_sf301 (PaulineGHG/aucomana): L-threonine degradation I
Organism: an organism or community that the file does not name
3 reactions and 4 genes.

- 2-oxobutanoate + coenzyme A => propanoyl-CoA + formate in the cytosol. formate acetyltransferase 1, encoded by ECIAI1_0943.
- propanoate + ATP <=> propanoyl phosphate + ADP in the cytosol. acetate kinase, encoded by ECIAI1_2371.
- L-threonine => (2Z)-2-aminobut-2-enoate + H2O + H+ in the cytosol. threonine dehydratase, encoded by (ECIAI1_3959) or (ECIAI1_3266).

Genes: ECIAI1_0943, ECIAI1_2371, ECIAI1_3959, ECIAI1_3266